Lactobacillus jensenii 27-2-CHN (Tjmoutinho/Lactobacillus): genome-scale metabolic model of Lactobacillus jensenii
File 575606.3.xml in the GitHub repository Tjmoutinho/Lactobacillus.

The model has 834 reactions, 901 metabolites and 375 genes. Metabolites by compartment: cytosol 812, extracellular 89.
The model file names no subsystems; reactions are grouped by the subsystem or pathway that their identifiers have in BiGG, VMH, KEGG or MetaCyc, so a group may be only a fragment of its pathway.

Subsystems (reactions, genes):
- Reactions with no subsystem: 237, 166
- Transport: 91, 55
- Exchange and demand reactions: 90, 0
- Purine metabolism: 37, 27
- Pyrimidine metabolism: 36, 25
- Glycolysis / Gluconeogenesis: 17, 19
- Porphyrin and chlorophyll metabolism: 16, 3
- Galactose metabolism: 15, 16
- Fatty acid elongation: 13, 2
- Amino sugar and nucleotide sugar metabolism: 13, 11
- Pentose phosphate pathway: 11, 13
- Pantothenate and CoA biosynthesis: 9, 4
- Terpenoid backbone biosynthesis: 9, 8
- Starch and sucrose metabolism: 8, 7
- Riboflavin metabolism: 8, 6
- Arginine and proline metabolism: 8, 6
- Glycerophospholipid metabolism: 8, 6
- Pyruvate metabolism: 8, 8
- One carbon pool by folate: 8, 5
- Peptidoglycan biosynthesis: 7, 5
- Alanine, aspartate and glutamate metabolism: 7, 6
- Glycine, serine and threonine metabolism: 7, 10
- Fructose and mannose metabolism: 7, 7
- Pentose and glucuronate interconversions: 7, 7
- Ubiquinone and other terpenoid-quinone biosynthesis: 7, 1
- Nicotinate and nicotinamide metabolism: 7, 7
- Primary bile acid biosynthesis: 6, 2
- Cysteine and methionine metabolism: 6, 4
- Anthocyanin biosynthesis: 6, 1
- Valine, leucine and isoleucine degradation: 5, 2
- Thiamine metabolism: 5, 4
- Atrazine degradation: 4, 3
- Retinol metabolism: 4, 5
- Propanoate metabolism: 4, 3
- Benzoate degradation: 3, 3
- Citrate cycle (TCA cycle): 3, 3
- alpha-Linolenic acid metabolism: 3, 1
- Taurine and hypotaurine metabolism: 3, 3
- Fatty Acid Degradation: 3, 6
- Lysine biosynthesis: 3, 0
- Drug metabolism - cytochrome P450: 3, 4
- Glutathione metabolism: 3, 3
- D-Glutamine and D-glutamate metabolism: 3, 2
- Methane metabolism: 2, 4
- Vitamin B6 metabolism: 2, 1
- Phenylalanine metabolism: 2, 4
- Steroid biosynthesis: 2, 1
- Carbon fixation in photosynthetic organisms: 2, 2
- Histidine metabolism: 2, 2
- Phenylalanine, tyrosine and tryptophan biosynthesis: 2, 2
- Ether lipid metabolism: 2, 1
- Chloroalkane and chloroalkene degradation: 2, 4
- Naphthalene degradation: 2, 4
- D-Alanine metabolism: 2, 2
- Carotenoid biosynthesis: 2, 2
- Glycerolipid metabolism: 2, 5
- C5-Branched dibasic acid metabolism: 2, 2
- Tyrosine metabolism: 2, 5
- Folate biosynthesis: 2, 1
- Fatty acid biosynthesis: 2, 0
- (aminomethyl)phosphonate degradation: 1, 1
- beta-Alanine metabolism: 1, 1
- Phosphonate and phosphinate metabolism: 1, 1
- pyruvate fermentation to opines: 1, 1
- poly(ribitol phosphate) wall teichoic acid biosynthesis I (B. subtilis): 1, 1
- Sphingolipid metabolism: 1, 1
- fructan biosynthesis: 1, 1
- glycerol degradation I: 1, 2
- citrate lyase activation: 1, 1
- Clavulanic acid biosynthesis: 1, 1
- acetyl-CoA fermentation to butanoate II: 1, 1
- Synthesis and degradation of ketone bodies: 1, 1
- Lysine degradation: 1, 0
- Butanoate metabolism: 1, 1
- Streptomycin biosynthesis: 1, 2
- rubber biosynthesis: 1, 1
- Nitrogen metabolism: 1, 1
- sophoraflavanone G biosynthesis: 1, 1
- glycerol degradation V: 1, 3
- heterolactic fermentation: 1, 1
- ATP biosynthesis: 1, 5
- Lipopolysaccharide biosynthesis: 1, 1
- superpathway of methylglyoxal degradation: 1, 2
- aerobic respiration I (cytochrome c): 1, 1
- dibenzothiophene desulfurization: 1, 1
- Geraniol degradation: 1, 1
- Toluene degradation: 1, 1
- Cyanoamino acid metabolism: 1, 1
- Metabolism of xenobiotics by cytochrome P450: 1, 4
- Ascorbate and aldarate metabolism: 1, 1
- Glycosphingolipid biosynthesis - ganglio series: 1, 1
- vicianin bioactivation: 1, 1
- Drug metabolism - other enzymes: 1, 1
- sedoheptulose bisphosphate bypass: 1, 3
- Glyoxylate and dicarboxylate metabolism: 1, 2
- pentose phosphate pathway (oxidative branch) I: 1, 1
- superpathway of pentose and pentitol degradation: 1, 1
- L-isoleucine degradation I: 1, 0
- enterobacterial common antigen biosynthesis: 1, 0
- L-leucine degradation I: 1, 0
- superpathway of chorismate metabolism: 1, 0
- Valine, leucine and isoleucine biosynthesis: 1, 0

Biomass reaction GramPositiveBiomass auto biomass: 41.2914 ATP + 0.00793966 NAD + 0.00793966 NADP + 0.00793966 CoA + 0.00793966 FAD + 0.00793966 Pyridoxal phosphate + 0.00793966 S-Adenosyl-L-methionine + 0.261005 L-Glutamate + 0.00793966 Heme + 0.00793966 Mn2+ + 0.409331 Glycine + 0.00793966 Zn2+ + 0.267561 L-Alanine + 0.0424026 GTP + 0.323695 L-Lysine + 0.148326 L-Aspartate + 0.00793966 GSH + 0.00793966 Sulfate + 0.193398 L-Arginine + 0.0261242 CTP + 0.261005 L-Glutamine + 0.216753 L-Serine + 0.00793966 TPP + 0.00793966 Cu2+ + 0.113498 L-Methionine + 0.0282247 UTP + 0.00793966 Ca2+ + 0.0544956 L-Tryptophan + 0.176189 L-Phenylalanine + 41.257 H+ + 0.11104 L-Tyrosine + 0.056954 L-Cysteine + 0.00793966 Tetrahydrofolate + 0.00793966 Cl- + 0.34746 L-Leucine + 0.0177125 dATP + 0.00793966 Putrescine + 0.0819482 L-Histidine + 0.161028 L-Proline + 0.148326 L-Asparagine + 0.00793966 Co2+ + 0.307716 L-Valine + 0.186842 L-Threonine + 0.00793966 Calomide + 0.00793966 10-Formyltetrahydrofolate + 0.00793966 K+ + 0.00793966 Riboflavin + 0.00916533 dGTP + 0.00793966 Mg + 0.00793966 Spermidine + 0.270429 L-Isoleucine + 0.00793966 5-Methyltetrahydrofolate + 0.00916533 dCTP + 0.0177125 TTP + 0.00793966 Siroheme + 0.00180606 Bactoprenyl diphosphate + 0.00793966 Fe2+ + 0.00793966 fe3 + 0.00180606 tcam + 0.00793966 ACP + 0.00793966 2-Demethylmenaquinone 8 + 0.00793966 Menaquinone 8 + 0.00858713 phosphatidylethanolamine dioctadecanoyl + 0.00858713 Phosphatidylglycerol dioctadecanoyl + 0.00793966 Ubiquinone-8 + 0.00180606 Peptidoglycan polymer (n subunits) + 0.00180606 glycerol teichoic acid (n=45), linked, unsubstituted + 0.00180606 glycerol teichoic acid (n=45), linked, D-ala substituted + 0.00180606 glycerol teichoic acid (n=45), linked, glucose substituted + 0.00858713 Diisoheptadecanoylphosphatidylethanolamine + 0.00858713 Dianteisoheptadecanoylphosphatidylethanolamine + 0.00858713 Diisoheptadecanoylphosphatidylglycerol + 0.00858713 Dianteisoheptadecanoylphosphatidylglycerol + 0.00180606 Stearoyllipoteichoic acid (n=24), linked, unsubstituted + 0.00180606 Isoheptadecanoyllipoteichoic acid (n=24), linked, unsubstituted + 0.00180606 Anteisoheptadecanoyllipoteichoic acid (n=24), linked, unsubstituted + 0.00180606 Stearoyllipoteichoic acid (n=24), linked, glucose substituted + 0.00180606 Isoheptadecanoyllipoteichoic acid (n=24), linked, glucose substituted + 0.00180606 Anteisoheptadecanoyllipoteichoic acid (n=24), linked, glucose substituted + 0.00180606 Stearoyllipoteichoic acid (n=24), linked, N-acetyl-D-glucosamine + 0.00180606 Isoheptadecanoyllipoteichoic acid (n=24), linked, N-acetyl-D-glucosamine + 0.00180606 Anteisoheptadecanoyllipoteichoic acid (n=24), linked, N-acetyl-D-glucosamine + 0.00180606 Stearoyllipoteichoic acid (n=24), linked, D-alanine substituted + 0.00180606 Isoheptadecanoyllipoteichoic acid (n=24), linked, D-alanine substituted + 0.00180606 Anteisoheptadecanoyllipoteichoic acid (n=24), linked, D-alanine substituted + 0.00858713 Stearoylcardiolipin (B. subtilis) + 0.00858713 Isoheptadecanoylcardiolipin (B. subtilis) + 0.00858713 Anteisoheptadecanoylcardiolipin (B. subtilis) + Protein biosynthesis + DNA replication + RNA transcription => 45.354 H2O + 41.257 ADP + 41.2491 Phosphate + 0.184902 PPi + 0.00793966 Dimethylbenzimidazole + 0.00793966 Cobinamide + Biomass + 0.00793966 apo-ACP + 0.00722423 Peptidoglycan polymer (n-1 subunits)